One subsystem of SRR9219846.asm1 (Gibbons-Lab/2021_microbiome_course_data), a genome-scale metabolic model of an organism or community that the file does not name: 5 reactions and 9 genes.
The model file names no subsystems; reactions are grouped by the subsystem or pathway that their identifiers have in BiGG, VMH, KEGG or MetaCyc, so a group may be only a fragment of its pathway.

1. Aldehyde dehydrogenase  formaldehyde  NAD, EC 1.2.1.46
   Formaldehyde + H2O + Nicotinamide adenine dinucleotide -> Formate + 2 H+ + Nicotinamide adenine dinucleotide - reduced  (cytosol)
   Genes: k141_133_82 or k141_203_5 or k141_255_51
   Rhea 16425, 16426; KEGG R00604; MetaNetX MNXR95732

2. CYTBD2
   2 H+ [cytosol] + Menaquinol 8 [cytosol] + 0.5 O2 [cytosol] -> H2O [cytosol] + 2 H+ [extracellular space] + Menaquinone 8 [cytosol]
   Genes: k141_227_12 and k141_251_148 and k141_83_10
   MetaNetX MNXR97032

3. Formyl coa hydrolase, EC 3.1.2.10
   Formyl-CoA(4-) + H2O -> Coenzyme A + Formate + H+  (cytosol)
   Genes: k141_66_9
   Rhea 19741, 19742; KEGG R00521; MetaNetX MNXR99473

4. CMCBTFL
   Carboxymycobactin T (R=8 carbon, final carbon is carboxyl group) [cytosol] + Iron (Fe3+) [extracellular space] -> Iron(III) chelated carboxymycobactin T (R=8 carbon, final carbon is carboxyl group) [cytosol]
   Genes: k141_17_26 and k141_17_27
   MetaNetX MNXR96798

5. CMCBTFU
   Iron(III) chelated carboxymycobactin T (R=8 carbon, final carbon is carboxyl group) -> Carboxymycobactin T (R=8 carbon, final carbon is carboxyl group) + Iron (Fe3+) + H+  (cytosol)
   Genes: k141_17_26 and k141_17_27
   MetaNetX MNXR96799

Genes: k141_133_82, k141_203_5, k141_255_51, k141_17_26, k141_17_27, k141_227_12, k141_251_148, k141_83_10, k141_66_9

Subsystem: Redox Metabolism